Citrate cycle (TCA cycle) in Francisella halioticida
Subsystem of KBase model GCF_002211785.1, a genome-scale metabolic model of Francisella halioticida. It holds 11 reactions and 10 genes.
The model file names no subsystems; reactions are grouped by the subsystem or pathway that their identifiers have in BiGG, VMH, KEGG or MetaCyc, so a group may be only a fragment of its pathway.

1. (S)-malate:NAD+ oxidoreductase (rxn00248_c0), EC 1.1.1.299, 1.1.1.37
   NAD + L-Malate <-> NADH + Oxaloacetate + H+  (cytosol)
   Genes: CDV26_RS07865

2. acetyl-CoA:oxaloacetate C-acetyltransferase (thioester-hydrolysing) (rxn00256_c0), EC 2.3.3.1, 2.3.3.16, 2.3.3.3
   H2O + Acetyl-CoA + Oxaloacetate -> CoA + H+ + Citrate  (cytosol)
   Genes: CDV26_RS10760

3. citrate hydro-lyase (cis-aconitate-forming) (rxn00974_c0), EC 4.2.1.3, 4.2.1.4
   Citrate <-> H2O + cis-Aconitate  (cytosol)
   Genes: CDV26_RS10640

4. isocitrate hydro-lyase (cis-aconitate-forming) (rxn01388_c0), EC 4.2.1.3
   Isocitrate <-> H2O + cis-Aconitate  (cytosol)
   Genes: CDV26_RS10640

5. Succinate:CoA ligase (ADP-forming) (rxn00285_c0), EC 6.2.1.5
   ATP + CoA + Succinate <-> ADP + Phosphate + Succinyl-CoA  (cytosol)
   Genes: CDV26_RS06680 and CDV26_RS06675

6. succinyl-CoA:enzyme N6-(dihydrolipoyl)lysine S-succinyltransferase (rxn01872_c0), EC 2.3.1.61
   Succinyl-CoA + Dihydrolipoamide <-> CoA + S-Succinyldihydrolipoamide  (cytosol)
   Genes: CDV26_RS10725

7. 3-Carboxy-1-hydroxypropyl-ThPP:lipoamde (rxn02376_c0), EC 1.2.4.2
   Lipoamide + 3-Carboxy-1-hydroxypropyl-ThPP <-> TPP + S-Succinyldihydrolipoamide  (cytosol)
   Genes: CDV26_RS10730

8. 2-Oxoglutarate:Thiamin diphosphate 2-oxidoreductase(decarboxylating (rxn00441_c0), EC 1.2.4.2
   2-Oxoglutarate + TPP + H+ -> CO2 + 3-Carboxy-1-hydroxypropyl-ThPP  (cytosol)
   Genes: CDV26_RS10730

9. (S)-malate hydro-lyase (fumarate-forming) (rxn00799_c0), EC 4.2.1.2
   L-Malate <-> H2O + Fumarate  (cytosol)
   Genes: CDV26_RS02075 or CDV26_RS00875

10. Isocitrate:NADP+ oxidoreductase (decarboxylating) (rxn01387_c0), EC 1.1.1.42
   NADP + Isocitrate <-> NADPH + H+ + Oxalosuccinate  (cytosol)
   Genes: CDV26_RS09185

11. oxalosuccinate carboxy-lyase (2-oxoglutarate-forming) (rxn00199_c0), EC 1.1.1.42, 4.1.1.-
   H+ + Oxalosuccinate -> CO2 + 2-Oxoglutarate  (cytosol)
   Genes: CDV26_RS09185